One subsystem of Ochrobactrum_A_rhizosphaerae_MAG_01__testmultiplegenomes.RAST.fbamodel (TheMEMOLab/SalmonMicrobialGenomeAtlas_SMGA), a genome-scale metabolic model of an organism or community that the file does not name: 5 reactions and 5 genes.
The model file names no subsystems; reactions are grouped by the subsystem or pathway that their identifiers have in BiGG, VMH, KEGG or MetaCyc, so a group may be only a fragment of its pathway.

1. 1D myo Inositol 1 phosphate phosphohydrolase, EC 3.1.3.25
   H2O + Inositol 1-phosphate => Phosphate + L-Inositol  (cytosol_0)
   Genes: Ochrobactrum_A_rhizosphaerae_MAG_01__testmultiplegenomes.RAST.CDS.3749 or Ochrobactrum_A_rhizosphaerae_MAG_01__testmultiplegenomes.RAST.CDS.1821

2. ATP:5-dehydro-2-deoxy-D-gluconate 6-phosphotransferase, EC 2.7.1.92
   ATP + 5-Dehydro-2-deoxy-D-gluconate => ADP + H+ + DKHP  (cytosol_0)
   Genes: Ochrobactrum_A_rhizosphaerae_MAG_01__testmultiplegenomes.RAST.CDS.3753

3. 5 Deoxy glucuranate isomerase, EC 5.3.1.-
   5-Deoxy glucuronic acid <=> DKH  (cytosol_0)
   Genes: Ochrobactrum_A_rhizosphaerae_MAG_01__testmultiplegenomes.RAST.CDS.3750

4. 1D myo Inositol 4 phosphate phosphohydrolase, EC 3.1.3.25
   H2O + Inositol 4-phosphate => Phosphate + L-Inositol  (cytosol_0)
   Genes: Ochrobactrum_A_rhizosphaerae_MAG_01__testmultiplegenomes.RAST.CDS.3749 or Ochrobactrum_A_rhizosphaerae_MAG_01__testmultiplegenomes.RAST.CDS.1821

5. 2,4,6/3,5-Pentahydroxycyclohexanone hydro-lyase, EC 4.2.1.44
   2-Inosose => H2O + DKDI  (cytosol_0)
   Genes: Ochrobactrum_A_rhizosphaerae_MAG_01__testmultiplegenomes.RAST.CDS.3751

Subsystem: Inositol phosphate metabolism